One subsystem of AGORA2 Bacteroides vulgatus ERR2221206, a genome-scale metabolic model of Bacteroides vulgatus ERR2221206, version 2.01: 10 reactions and 7 genes.

1. Erythrose 4-phosphate dehydrogenase, EC 1.2.1.72
   D-Erythrose 4-phosphate + H2O + NAD+ <-> 4-Phospho-D-erythronate + 2 H+ + NADH  (cytosol)
   Genes: ERR2221206.contigs.RAST.CDS.1628

2. Erythronate 4-phosphate (4per) dehydrogenase, EC 1.1.1.290
   4-Phospho-D-erythronate + NAD+ <-> H+ + NADH + 2-Oxo-3-hydroxy-4-phosphobutanoate  (cytosol)
   Genes: ERR2221206.contigs.RAST.CDS.4439

3. O-Phospho-4-hydroxy-L-threonine:2-oxoglutarate aminotransferase, EC 2.6.1.52
   L-glutamate + 2-Oxo-3-hydroxy-4-phosphobutanoate <-> 2-Oxoglutarate + O-Phospho-4-hydroxy-L-threonine  (cytosol)
   Genes: ERR2221206.contigs.RAST.CDS.224

4. 4-Hydroxy-L-threonine synthase, EC 4.2.3.1
   H2O + O-Phospho-4-hydroxy-L-threonine -> 4-Hydroxy-L-threonine + phosphate  (cytosol)
   Genes: ERR2221206.contigs.RAST.CDS.2371

5. NAD-dependent threonine 4-phosphate dehydrogenase, EC 1.1.1.262
   NAD+ + O-Phospho-4-hydroxy-L-threonine <-> 2-Amino-3-oxo-4-phosphonooxybutyrate + H+ + NADH  (cytosol)
   Genes: ERR2221206.contigs.RAST.CDS.2879

6. pyridoxine 5-phosphate synthase, EC 2.6.99.2
   3-Amino-2-oxopropyl phosphate + 1-deoxy-D-xylulose 5-phosphate -> 2 H2O + H+ + Pyridoxine 5-phosphate + phosphate  (cytosol)
   Genes: ERR2221206.contigs.RAST.CDS.118

7. Pyridoxine biosynthesis glutamine amidotransferase, EC 2.4.2.-
   Glyceraldehyde 3-phosphate + L-glutamine + D-ribulose 5-phosphate(2-) -> L-glutamate + 3 H2O + H+ + phosphate + Pyridoxal 5-phosphate  (cytosol)

8. Pyridoxamine Kinase, EC 2.7.1.35
   ATP + Pyridoxamine -> ADP + H+ + Pyridoxamine 5-phosphate  (cytosol)
   Genes: ERR2221206.contigs.RAST.CDS.2420

9. Pyridoxal Kinase, EC 2.7.1.35
   ATP + Pyridoxal -> ADP + H+ + Pyridoxal 5-phosphate  (cytosol)
   Genes: ERR2221206.contigs.RAST.CDS.2420

10. Pyridoxine Kinase, EC 2.7.1.35
   ATP + Pyridoxine -> ADP + H+ + Pyridoxine 5-phosphate  (cytosol)
   Genes: ERR2221206.contigs.RAST.CDS.2420

Genes: ERR2221206.contigs.RAST.CDS.2371, ERR2221206.contigs.RAST.CDS.1628, ERR2221206.contigs.RAST.CDS.224, ERR2221206.contigs.RAST.CDS.118, ERR2221206.contigs.RAST.CDS.4439, ERR2221206.contigs.RAST.CDS.2879, ERR2221206.contigs.RAST.CDS.2420

Subsystem: Vitamin B6 metabolism